Carbon fixation pathways in prokaryotes in Sulfolobus solfataricus (strain ATCC 35092 / DSM 1617 / JCM 11322 / P2)
Subsystem of Path2Models BMID000000141612, a genome-scale metabolic model of Sulfolobus solfataricus (strain ATCC 35092 / DSM 1617 / JCM 11322 / P2). It holds 35 reactions and 111 genes.
The model assigns no subsystems; reactions are grouped by the KEGG pathway of their KEGG reaction, so a group may be only a fragment of its pathway. Arrows are two-way because the pipeline did not curate directions.

- ADP + phosphate + succinyl-CoA(5-) <=> CoA + succinate(2-) + ATP in the intracellular. Succinate:CoA ligase (ADP-forming) (EC 6.2.1.4, 6.2.1.5), encoded by sucD or SSO_RS12070.
- H(+) + succinate(2-) + FAD <=> H(+) + FADH2 + fumarate(2-) in the intracellular. Succinate:(acceptor) oxidoreductase (EC 1.3.5.1, 1.3.99.1), encoded by SSO_RS11470 or SSO_RS11475 or SSO_RS11480.
- H2O + fumarate(2-) <=> (S)-malate in the intracellular. (S)-malate hydro-lyase (fumarate-forming) (EC 4.2.1.2), encoded by SSO_RS05350 or MetaCyc_GCH2_1024_MONOMER.
- H(+) + NADH(2-) + oxaloacetate <=> NAD(+) + (S)-malate in the intracellular. (S)-malate:NAD+ oxidoreductase (EC 1.1.1.299, 1.1.1.37, 1.1.1.38), encoded by SSO_RS12540 or MetaCyc_GCH2_2663_MONOMER.
- succinyl-CoA(5-) + (S)-malate <=> (S)-malyl-CoA + succinate(2-) in the intracellular. succinyl-CoA:malate CoA-transferase (EC 2.8.3.-), encoded by sucD or SSO_RS12070.
- H(+) + NADH(2-) + acetoacetyl-CoA(4-) <=> (S)-3-hydroxybutanoyl-CoA(4-) + NAD(+) in the intracellular. (S)-3-Hydroxybutanoyl-CoA:NAD+ oxidoreductase (EC 1.1.1.157, 1.1.1.211, 1.1.1.35), encoded by SSO_RS12200 or SSO_RS13935 or SSO_RS14555.
- H2O + crotonoyl-CoA(4-) <=> (S)-3-hydroxybutanoyl-CoA(4-) in the intracellular. (S)-3-Hydroxybutanoyl-CoA hydro-lyase (EC 4.2.1.-, 4.2.1.116, 4.2.1.17, 4.2.1.55), encoded by SSO_RS12200 or MetaCyc_GCH2_2331_MONOMER.
- H2O + cis-aconitate(3-) <=> isocitrate(3-) in the intracellular. isocitrate hydro-lyase (cis-aconitate-forming) (EC 4.2.1.3), encoded by acnA.
- CO(2) + 2-oxoglutarate + NADPH <=> NADP(+) + isocitrate(3-) in the intracellular. Isocitrate:NADP+ oxidoreductase (decarboxylating) (EC 1.1.1.42), encoded by SSO_RS10660.
- H(+) + malonyl-CoA(5-) + NADPH <=> CoA + 3-oxopropanoate + NADP(+) in the intracellular. 3-oxopropanoate:NADP+ oxidoreductase (CoA-malonylating) (EC 1.2.1.-, 1.2.1.18, 1.2.1.75), encoded by SSO_RS06000 or asd.
- H(+) + 3-oxopropanoate + NADPH <=> NADP(+) + 3-hydroxypropanoate in the intracellular. 3-hydroxypropionate:NADP+ oxidoreductase (EC 1.1.1.-, 1.1.1.298), encoded by SSO_RS03245 or MetaCyc_GCH2_2320_MONOMER.
- diphosphate(3-) + 3-hydroxypropanoyl-CoA(4-) + AMP <=> CoA + ATP + 3-hydroxypropanoate in the intracellular. 3-hydroxypropionate:CoA ligase (AMP-forming) (EC 6.2.1.36), encoded by acs or MetaCyc_GCH2_2989_MONOMER.
- H(+) + NADPH + succinyl-CoA(5-) <=> CoA + 4-oxobutanoate + NADP(+) in the intracellular. succinate-semialdehyde:NADP+ oxidoreductase (CoA-acylating) (EC 1.2.1.76), encoded by SSO_RS07900.
- H(+) + 4-oxobutanoate + NADPH <=> NADP(+) + 4-hydroxybutyrate in the intracellular. R09281 (EC 1.1.1.-, 1.1.1.19, 1.1.1.n11, 1.2.1.-), encoded by SSO_RS02365 or MetaCyc_GCH2_2321_MONOMER.
- diphosphate(3-) + AMP + 4-hydroxybutyryl-CoA(4-) <=> CoA + ATP + 4-hydroxybutyrate in the intracellular. 4-hydroxybutyrate:CoA ligase (AMP-forming) (EC 6.2.1.-), encoded by SSO_RS07720 or MetaCyc_GCH2_1489_MONOMER.
- H(+) + NADPH + acryloyl-CoA(4-) <=> NADP(+) + propionyl-CoA(4-) in the intracellular. propanoyl-CoA:NADP+ 2-oxidoreductase (EC 1.3.1.-, 1.3.1.84), encoded by SSO_RS03840.
- formate + NADP(+) <=> CO(2) + NADPH in the intracellular. formate:NADP+ oxidoreductase (EC 1.2.1.2, 1.2.1.43), encoded by fdhF or fdhF.
- H(+) + CO(2) + reduced ferredoxin + acetyl-CoA(4-) <=> CoA + oxidized ferredoxin + pyruvate in the intracellular. pyruvate:ferredoxin 2-oxidoreductase (CoA-acetylating) (EC 1.2.7.-, 1.2.7.1), encoded by SSO_RS13365 or SSO_RS05940 or SSO_RS05945 or SSO_RS05955 or SSO_RS10390 or SSO_RS10395 or SSO_RS10400 or porB or SSO_RS13360 or SSO_RS13370 or SSO_RS05950 or SSO_RS05555 or SSO_RS06695 or SSO_RS06700 or SSO_RS07435 or SSO_RS07440 or SSO_RS07445 or SSO1529 or SSO1530 or SSO_RS07585 or SSO_RS12420 or MetaCyc_GCH2_1139_MONOMER or MetaCyc_GCH2_1140_MONOMER or MetaCyc_GCH2_1141_MONOMER or MetaCyc_GCH2_1992_MONOMER or MetaCyc_GCH2_1993_MONOMER or MetaCyc_GCH2_1994_MONOMER or MetaCyc_GCH2_2552_MONOMER or MetaCyc_GCH2_2553_MONOMER or MetaCyc_GCH2_2554_MONOMER or MetaCyc_GCH2_2555_MONOMER.
- 2 H(+) + CO(2) + 2 reduced ferredoxin + succinyl-CoA(5-) <=> CoA + 2 oxidized ferredoxin + 2-oxoglutarate in the intracellular. 2-oxoglutarate:ferredoxin oxidoreductase (decarboxylating) (EC 1.2.7.3), encoded by SSO_RS13675 or SSO_RS13680 or SSO_RS05555 or SSO_RS07435 or SSO_RS07585 or SSO_RS12420.
- CO(2) + reduced ferredoxin <=> oxidized ferredoxin + H2O + carbon monoxide(1+) in the intracellular. carbon-monoxide,water:ferredoxin oxidoreductase (EC 1.2.7.4), encoded by cutC or cutB or cutB or cutC or cutA.
- H2O + pyruvate + ATP <=> 2 H(+) + AMP + phosphoenolpyruvate + phosphate in the intracellular. ATP:pyruvate,water phosphotransferase (EC 2.7.9.2), encoded by ppsA or pyk or MetaCyc_GCH2_842_MONOMER or MetaCyc_GCH2_2618_MONOMER.
- H(+) + oxaloacetate + phosphate <=> CO(2) + H2O + phosphoenolpyruvate in the intracellular. phosphate:oxaloacetate carboxy-lyase (adding phosphate;phosphoenolpyruvate-forming) (EC 4.1.1.31), encoded by ppcA or SSO_RS12305.
- H(+) + (S)-methylmalonyl-CoA(5-) + ADP + phosphate <=> ATP + bicarbonate + propionyl-CoA(4-) in the intracellular. Propanoyl-CoA:carbon-dioxide ligase (ADP-forming) (EC 6.4.1.3), encoded by SSO_RS11960 or SSO_RS11965 or SSO_RS11970.
- H(+) + malonyl-CoA(5-) + ADP + phosphate <=> acetyl-CoA(4-) + ATP + bicarbonate in the intracellular. Acetyl-CoA:carbon-dioxide ligase (ADP-forming) (EC 6.4.1.2), encoded by SSO_RS11960 or SSO_RS11965 or SSO_RS11970.
- diphosphate(3-) + AMP + acetyl-CoA(4-) <=> CoA + acetate + ATP in the intracellular. Acetate:CoA ligase (AMP-forming) (EC 6.2.1.1), encoded by SSO_RS06555 or SSO_RS06565 or SSO_RS09205 or SSO_RS09955 or SSO_RS10040 or SSO_RS10085 or SSO_RS10825 or acs or MetaCyc_GCH2_1235_MONOMER or MetaCyc_GCH2_1261_MONOMER or MetaCyc_GCH2_1263_MONOMER or MetaCyc_GCH2_1779_MONOMER or MetaCyc_GCH2_1781_MONOMER or MetaCyc_GCH2_1891_MONOMER or MetaCyc_GCH2_1892_MONOMER or MetaCyc_GCH2_1912_MONOMER or MetaCyc_GCH2_1928_MONOMER or MetaCyc_GCH2_1937_MONOMER or MetaCyc_GCH2_2071_MONOMER or MetaCyc_GCH2_2657_MONOMER or MetaCyc_GCH2_2989_MONOMER.
- CoA + acetoacetyl-CoA(4-) <=> 2 acetyl-CoA(4-) in the intracellular. Acetyl-CoA:acetyl-CoA C-acetyltransferase (EC 2.3.1.16, 2.3.1.9), encoded by SSO_RS10050 or SSO_RS10055 or SSO_RS11560 or SSO_RS12130 or SSO_RS12740 or SSO_RS13945.
- CoA + citrate + ATP <=> acetyl-CoA(4-) + oxaloacetate + ADP + phosphate in the intracellular. acetyl-CoA:oxaloacetate C-acetyltransferase [(pro-S)-carboxymethyl-forming, ADP-phosphorylating] (EC 2.3.3.8, 4.1.3.6), encoded by gltA or SSO_RS06135.
- acetyl-CoA(4-) + oxaloacetate <=> (3S)-citryl-CoA(6-) in the intracellular. (3S)-citryl-CoA oxaloacetate-lyase (acetyl-CoA-forming) (EC 4.1.3.34), encoded by MetaCyc_GCH2_1178_MONOMER.
- H2O + cis-aconitate(3-) <=> citrate in the intracellular. citrate hydro-lyase (cis-aconitate-forming) (EC 4.2.1.3, 4.2.1.4), encoded by acnA or MetaCyc_GCH2_1039_MONOMER.
- succinyl-CoA(5-) <=> (R)-methylmalonyl-CoA(5-) in the intracellular. (R)-Methylmalonyl-CoA CoA-carbonylmutase (EC 5.4.99.2), encoded by SSO_RS11045 or SSO_RS11775.
- (R)-methylmalonyl-CoA(5-) <=> (S)-methylmalonyl-CoA(5-) in the intracellular. Methylmalonyl-CoA epimerase (EC 5.1.99.1), encoded by mce.
- crotonoyl-CoA(4-) <=> vinylacetyl-CoA(4-) in the intracellular. Vinylacetyl-CoA delta3-delta2-isomerase (EC 5.3.3.3), encoded by SSO_RS13270 or MetaCyc_GCH2_2535_MONOMER.
- H2O + vinylacetyl-CoA(4-) <=> 4-hydroxybutyryl-CoA(4-) in the intracellular. 4-hydroxybutanoyl-CoA hydro-lyase (EC 4.2.1.120), encoded by SSO_RS13270 or MetaCyc_GCH2_2323_MONOMER or MetaCyc_GCH2_2535_MONOMER.
- H2O + acryloyl-CoA(4-) <=> 3-hydroxypropanoyl-CoA(4-) in the intracellular. 3-Hydroxypropionyl-CoA hydro-lyase (EC 4.2.1.116, 4.2.1.17), encoded by SSO_RS03275 or MetaCyc_GCH2_621_MONOMER.
- ATP + formate + (6S)-5,6,7,8-tetrahydrofolate <=> 10-formyltetrahydrofolate(2-) + ADP + phosphate in the intracellular. Formate:tetrahydrofolate ligase (ADP-forming) (EC 3.5.4.9, 6.3.4.3), encoded by purT.